Gut microbiome atlas model msp_0172: Aminoacyl-tRNA biosynthesis
Organism: Ruthenibacterium lactatiformans (metagenomic species pangenome msp_0172)
18 reactions.
The model file names no subsystems; reactions are grouped by the subsystem or pathway that their identifiers have in BiGG, VMH, KEGG or MetaCyc, so a group may be only a fragment of its pathway.

- ATP + H+ + L-Tyrosine + tRNA(Tyr) => PPi + AMP + L-Tyrosyl-tRNA(Tyr) in the cytosol. L-Tyrosine:tRNA(Tyr) ligase (AMP-forming) (EC 6.1.1.1), no gene assigned.
- ATP + L-Alanine + H+ + tRNA(Ala) => PPi + AMP + L-Alanyl-tRNA in the cytosol. L-Alanine:tRNA(Ala) ligase (AMP-forming) (EC 6.1.1.7), no gene assigned.
- ATP + L-Arginine + H+ + tRNA(Arg) => PPi + AMP + L-Arginyl-tRNA in the cytosol. L-Arginine:tRNA(Arg) ligase (AMP-forming) (EC 6.1.1.19), no gene assigned.
- ATP + H+ + L-Asparagine + tRNA(Asn) => PPi + AMP + Asn-tRNA(Asn) in the cytosol. L-Asparagine:tRNA(Asn) ligase (AMP-forming) (EC 6.1.1.22), no gene assigned.
- ATP + H+ + L-Cysteine + tRNA(Cys) => PPi + AMP + L-Cysteinyl-tRNA(Cys) in the cytosol. L-Cysteine:tRNA(Cys) ligase (AMP-forming) (EC 6.1.1.16), no gene assigned.
- ATP + L-Glutamine + H+ + tRNA(Gln) => PPi + AMP + Gln-tRNA(Gln) in the cytosol. L-Glutamine:tRNA(Gln) ligase (AMP-forming) (EC 6.1.1.18), no gene assigned.
- ATP + Glycine + H+ + tRNA(Gly) => PPi + AMP + Glycyl-tRNA(Gly) in the cytosol. Glycine:tRNA(Gly) ligase (AMP-forming) (EC 6.1.1.14), no gene assigned.
- ATP + H+ + L-Histidine + tRNA(His) => PPi + AMP + L-Histidyl-tRNA(His) in the cytosol. L-Histidine:tRNA(His) ligase (AMP-forming) (EC 6.1.1.21), no gene assigned.
- ATP + H+ + L-Isoleucine + tRNA(Ile) => PPi + AMP + L-Isoleucyl-tRNA(Ile) in the cytosol. L-Isoleucine:tRNA(Ile) ligase (AMP-forming) (EC 6.1.1.5), no gene assigned.
- ATP + H+ + L-Leucine + tRNA(Leu) => PPi + AMP + L-Leucyl-tRNA in the cytosol. L-Leucine:tRNA(Leu) ligase (AMP-forming) (EC 6.1.1.4), no gene assigned.
- ATP + L-Methionine + H+ + tRNA(Met) => PPi + AMP + L-Methionyl-tRNA in the cytosol. L-Methionine:tRNAMet ligase (AMP-forming) (EC 6.1.1.10), no gene assigned.
- ATP + L-Phenylalanine + H+ + tRNA(Phe) => PPi + AMP + L-Phenylalanyl-tRNA(Phe) in the cytosol. L-Phenylalanine:tRNA(Ala) ligase (AMP-forming) (EC 6.1.1.20), no gene assigned.
- ATP + H+ + L-Proline + tRNA(Pro) => PPi + AMP + L-Prolyl-tRNA(Pro) in the cytosol. L-Proline:tRNA(Pro) ligase (AMP-forming) (EC 6.1.1.15), no gene assigned.
- ATP + L-Serine + tRNA(Ser) => PPi + AMP + L-Seryl-tRNA(Ser) in the cytosol. L-Serine:tRNA(Ser) ligase (AMP-forming) (EC 6.1.1.11), no gene assigned.
- ATP + L-Threonine + tRNA(Thr) => PPi + AMP + L-Threonyl-tRNA(Thr) in the cytosol. L-Threonine:tRNA(Thr) ligase (AMP-forming) (EC 6.1.1.3), no gene assigned.
- ATP + L-Tryptophan + H+ + tRNA(Trp) => PPi + AMP + L-Tryptophanyl-tRNA(Trp) in the cytosol. L-Tryptophan -tRNA(Trp) ligase (AMP-forming) (EC 6.1.1.2), no gene assigned.
- ATP + H+ + L-Valine + tRNA(Val) => PPi + AMP + L-Valyl-tRNA(Val) in the cytosol. L-Valine:tRNAVal ligase (AMP-forming) (EC 6.1.1.9), no gene assigned.
- ATP + L-Aspartate + H+ + tRNA(Asp) => PPi + AMP + L-Aspartyl-tRNA(Asp) in the cytosol. L-Aspartate:tRNA(Asp) ligase (AMP-forming) (EC 6.1.1.12, 6.1.1.23), no gene assigned.